LPL_RA8 (Devlin-Moyer/macaw): glycolysis V (Pyrococcus)
Organism: Lactiplantibacillus plantarum WCFS1
5 reactions and 6 genes.

reaction | equation | compartment | EC | gene rule | PMID
D-fructose-1,6-bisphosphate D-glyceraldehyde-3-phosphate-lyase (glycerone-phosphate-forming);fructose-bisphosphate aldolase;fructose bisphosphate aldolase;fructose-1,6-bisphosphate aldolase;fructose-1,6-biphosphate aldolase;fructose-1,6-phosphate aldolase | fructose 1,6-bisphosphate <-> glycerone phosphate + D-glyceraldehyde 3-phosphate | system | 4.1.2.13 | lp_0330 | -
triosephosphate isomerase;triose-phosphate isomerase;D-glyceraldehyde-3-phosphate aldose-ketose-isomerase;triose phosphate isomerase | D-glyceraldehyde 3-phosphate <-> glycerone phosphate | system | 5.3.1.1 | lp_0791 | -
phosphoglucose isomerase;glucose-6-phosphate isomerase;Glucose-6-phosphate isomerase;glucose 6-phosphate isomerase;phosphohexose isomerase | D-glucose-6-phosphate <-> beta-D-fructofuranose 6-phosphate | system | 5.3.1.9 | lp_2502 | -
enolase;phosphoglycerate enolase;phosphopyruvate hydratase | 2-phospho-D-glycerate <-> phosphoenolpyruvate + H2O | system | 4.2.1.11 | lp_0792 or lp_1920 | -
pyruvate kinase | ADP + phosphoenolpyruvate + H+ -> ATP + pyruvate | system | 2.7.1.40 | lp_1897 | -

Genes: lp_0791, lp_0330, lp_2502, lp_0792, lp_1920, lp_1897